One subsystem of Pseudomonas_E_iridis_S37_bc32_testmultiplegenomes (TheMEMOLab/SalmonMicrobialGenomeAtlas_SMGA), a genome-scale metabolic model of an organism or community that the file does not name: 10 reactions and 23 genes.

- L-alanine <=> D-alanine in the cytosol. Alanine Racemase (EC 5.1.1.1), encoded by Pseudomonas_E_iridis_S37_bc32__testmultiplegenomes.RAST.CDS.5163 or Pseudomonas_E_iridis_S37_bc32__testmultiplegenomes.RAST.CDS.2277.
- 2 D-alanine + ATP => ADP + D-Alanyl-D-alanine + H+ + phosphate in the cytosol. D-alanine--D-alanine ligase (EC 6.3.2.4), encoded by Pseudomonas_E_iridis_S37_bc32__testmultiplegenomes.RAST.CDS.255.
- D-aspartate <=> L-aspartate in the cytosol. aspartase racemase (EC 5.1.1.13), encoded by Pseudomonas_E_iridis_S37_bc32__testmultiplegenomes.RAST.CDS.2277.
- L-aspartate + ATP + L-citrulline => AMP + N(omega)-(L-Arginino)succinate + H+ + Diphosphate in the cytosol. Argininosuccinate Synthase (EC 6.3.4.5), encoded by Pseudomonas_E_iridis_S37_bc32__testmultiplegenomes.RAST.CDS.425.
- N(omega)-(L-Arginino)succinate <=> L-arginine + Fumarate in the cytosol. Argininosuccinate Lyase (EC 4.3.2.1), encoded by Pseudomonas_E_iridis_S37_bc32__testmultiplegenomes.RAST.CDS.5241.
- L-aspartate + ATP + L-glutamine + H2O => AMP + L-asparagine + L-glutamate + H+ + Diphosphate in the cytosol. Asparagine Synthase (Glutamine-Hydrolysing) (EC 6.3.5.4), encoded by Pseudomonas_E_iridis_S37_bc32__testmultiplegenomes.RAST.CDS.879.
- L-asparagine + H2O => L-aspartate + Ammonium in the cytosol. L-Asparagine Amidohydrolase / Cyanoamino Acid Metabolism / Nitrogen Metabolism Ec:3.5.1.1 Ec:3.5.1.38, encoded by Pseudomonas_E_iridis_S37_bc32__testmultiplegenomes.RAST.CDS.2951 or Pseudomonas_E_iridis_S37_bc32__testmultiplegenomes.RAST.CDS.5060 or Pseudomonas_E_iridis_S37_bc32__testmultiplegenomes.RAST.CDS.225.
- L-aspartate => Fumarate + Ammonium in the cytosol. L-aspartase (EC 4.3.1.1), encoded by Pseudomonas_E_iridis_S37_bc32__testmultiplegenomes.RAST.CDS.5062.
- 2-Oxoglutarate + L-aspartate <=> L-glutamate + Oxaloacetate in the cytosol. Aspartate Transaminase (EC 2.6.1.1), encoded by Pseudomonas_E_iridis_S37_bc32__testmultiplegenomes.RAST.CDS.906 or Pseudomonas_E_iridis_S37_bc32__testmultiplegenomes.RAST.CDS.3196 or Pseudomonas_E_iridis_S37_bc32__testmultiplegenomes.RAST.CDS.2995 or (Pseudomonas_E_iridis_S37_bc32__testmultiplegenomes.RAST.CDS.5054 or Pseudomonas_E_iridis_S37_bc32__testmultiplegenomes.RAST.CDS.3118 or Pseudomonas_E_iridis_S37_bc32__testmultiplegenomes.RAST.CDS.1879 or Pseudomonas_E_iridis_S37_bc32__testmultiplegenomes.RAST.CDS.3426 or Pseudomonas_E_iridis_S37_bc32__testmultiplegenomes.RAST.CDS.1447 or Pseudomonas_E_iridis_S37_bc32__testmultiplegenomes.RAST.CDS.4984 or Pseudomonas_E_iridis_S37_bc32__testmultiplegenomes.RAST.CDS.1713 or Pseudomonas_E_iridis_S37_bc32__testmultiplegenomes.RAST.CDS.4983).
- 2-methyl-3-oxopropanoate + L-alanine <=> (S)-3-aminoisobutyric acid + Pyruvate in the cytosol. ala-L[c]:3-oxopropanoate aminotransferase, encoded by Pseudomonas_E_iridis_S37_bc32__testmultiplegenomes.RAST.CDS.4225 or Pseudomonas_E_iridis_S37_bc32__testmultiplegenomes.RAST.CDS.5318.

Subsystem: Alanine and aspartate metabolism